One subsystem of Model Exported from COBRA Toolbox (emilpaulitz/PCM), a genome-scale metabolic model of an organism or community that the file does not name: 3 reactions and 2 genes.

1. ATP:UDP phosphotransferase, EC 2.7.4.6
   Adenosine 5-triphosphate + Uridine diphosphate + 0.00284732 prot_G01303 → Adenosine 5-diphosphate + Uridine triphosphate  (chloroplast)
   Genes: ATCol_0_5G60300

2. ATP:UMP phosphotransferase (reversible), EC 2.7.4.14, 2.7.4.22
   Adenosine 5-diphosphate + Uridine diphosphate + 1.17539 prot_Q9LSA9 → Adenosine 5-triphosphate + Uridine 5-phosphate  (chloroplast)
   Genes: At3g18680

3. ATP:UMP phosphotransferase, EC 2.7.4.14, 2.7.4.22
   Adenosine 5-triphosphate + Uridine 5-phosphate + 1.17539 prot_Q9LSA9 → Adenosine 5-diphosphate + Uridine diphosphate  (chloroplast)
   Genes: At3g18680

Subsystem: MetaCyc:UTP and CTP de novo biosynthesis